F3M07 (sirno/niche_expansion_data), a genome-scale metabolic model of an organism or community that the file does not name: subsystems with one or two reactions
The model file names no subsystems; reactions are grouped by the subsystem or pathway that their identifiers have in BiGG, VMH, KEGG or MetaCyc, so a group may be only a fragment of its pathway.

1. 3-oxoadipyl-CoA thiolase, EC 2.3.1.174
   Coenzyme A + 3-Oxoadipyl-CoA => Acetyl-CoA + Succinyl-CoA  (cytosol)
Subsystem: Benzoate degradation

1. 4-Aminobutyraldehyde:NAD+ oxidoreductase, EC 1.2.1.3
   4-Aminobutanal + H2O + Nicotinamide adenine dinucleotide phosphate => 4-Aminobutanoate + 2 H+ + Nicotinamide adenine dinucleotide phosphate - reduced  (cytosol)
   Genes: SEED_fig_6666666_304739_peg_1600
Subsystem: Urea cycle and metabolism of amino groups

1. Acyl-CoA dehydrogenase (butanoyl-CoA), EC 1.3.99.2
   Crotonoyl-CoA + H+ + Nicotinamide adenine dinucleotide - reduced => Butanoyl-CoA + Nicotinamide adenine dinucleotide  (cytosol)
   Genes: SEED_fig_6666666_304739_peg_1904 or SEED_fig_6666666_304739_peg_2538
2. Acyl-CoA dehydrogenase (hexanoyl-CoA), EC 1.3.1.44
   H+ + Trans-Hex-2-enoyl-CoA + Nicotinamide adenine dinucleotide - reduced => Hexanoyl-CoA (n-C6:0CoA) + Nicotinamide adenine dinucleotide  (cytosol)
   Genes: SEED_fig_6666666_304739_peg_1858 or SEED_fig_6666666_304739_peg_1904 or SEED_fig_6666666_304739_peg_2538
Subsystem: Fatty Acid Degradation

1. Acyl Carrier Protein Synthase, EC 3.6.1.-
   Coenzyme A + H2O => 2 H+ + Pantetheine 4'-phosphate + Adenosine 3',5'-bisphosphate  (cytosol)
   Genes: SEED_fig_6666666_304739_peg_206
Subsystem: Vitamins and Cofactor Biosynthesis

1. Acetoin dehydrogenase
   Coenzyme A + Nicotinamide adenine dinucleotide + R Acetoin => Acetaldehyde + Acetyl-CoA + H+ + Nicotinamide adenine dinucleotide - reduced  (cytosol)
   Genes: SEED_fig_6666666_304739_peg_33
Subsystem: Alternate Carbon, Butanediol Metabolism

1. 4 amino 5 hydroxymethyl 2 methylpyrimidine synthetase
   5-amino-1-(5-phospho-D-ribosyl)imidazole + H2O => 4-Amino-5-hydroxymethyl-2-methylpyrimidine + Glycolaldehyde + 0.5 O2 + Phosphate  (cytosol)
Subsystem: Coenzymes and prosthetic groups

1. AICART2, EC 6.3.4.23
   5-Amino-1-(5-Phospho-D-ribosyl)imidazole-4-carboxamide + ATP + Formate => ADP + 5-Formamido-1-(5-phospho-D-ribosyl)imidazole-4-carboxamide + Phosphate  (cytosol)
Subsystem: Purine metabolism

1. Phosphoribosylaminoimidazole carboxylase, EC 4.1.1.21
   5-amino-1-(5-phospho-D-ribosyl)imidazole + CO2 <=> 5-amino-1-(5-phospho-D-ribosyl)imidazole-4-carboxylate + H+  (cytosol)
   Genes: SEED_fig_6666666_304739_peg_492 and SEED_fig_6666666_304739_peg_493
Subsystem: IMP Biosynthesis

1. D-alanine transaminase, EC 2.6.1.21
   2-Oxoglutarate + D-Alanine <=> D-Glutamate + Pyruvate  (cytosol)
   Genes: SEED_fig_6666666_304739_peg_1720
Subsystem: Stickland Reaction

1. Aldehyde dehydrogenase (indole-3-acetaldehyde, NAD), EC 1.2.1.3
   H2O + Nicotinamide adenine dinucleotide + Indole 3 acetaldehyde => 2 H+ + Nicotinamide adenine dinucleotide - reduced + Indole 3 acetate  (cytosol)
   Genes: SEED_fig_6666666_304739_peg_1506
2. Tryptophan transaminase, EC 2.6.1.27
   2-Oxoglutarate + L-Tryptophan <=> L-Glutamate + Indolepyruvate  (cytosol)
   Genes: SEED_fig_6666666_304739_peg_2025
Subsystem: Tryptophan metabolism

1. Anthranilate synthase 2, EC 4.1.3.27
   Chorismate + Ammonium => Anthranilate + H+ + H2O + Pyruvate  (cytosol)
   Genes: SEED_fig_6666666_304739_peg_2141
Subsystem: Phenylalanine, tyrosine and tryptophan biosynthesis

1. Betaine-aldehyde dehydrogenase, EC 1.2.1.8
   Betaine aldehyde + H2O + Nicotinamide adenine dinucleotide phosphate => Glycine betaine + 2 H+ + Nicotinamide adenine dinucleotide phosphate - reduced  (cytosol)
2. CHOLINE-SULFATASE-RXN, EC 3.1.6.6
   H2O + Choline sulfate => Choline + H+ + Sulfate  (cytosol)
   Genes: SEED_fig_6666666_304739_peg_2383
Subsystem: Alternate Carbon and Nitrogen source, Amines and Polyamines Metabolism

1. Beta-glucosidase, EC 3.2.1.74
   H2O + Cellobiose => 2 D-Glucose  (cytosol)
   Genes: SEED_fig_6666666_304739_peg_461
2. Maltose 6  phosphate glucosidase, EC 3.2.1.122
   H2O + Maltose 6'-phosphate => D-Glucose 6-phosphate + D-Glucose  (cytosol)
Subsystem: Starch and sucrose metabolism

1. R R  butanediol dehydrogenase, EC 1.1.1.4
   Nicotinamide adenine dinucleotide + R R 2 3 Butanediol <=> H+ + Nicotinamide adenine dinucleotide - reduced + R Acetoin  (cytosol)
   Genes: SEED_fig_6666666_304739_peg_2357
2. HCO3 equilibration reaction, EC 4.2.1.1
   CO2 + H2O <=> H+ + Bicarbonate  (cytosol)
   Genes: SEED_fig_6666666_304739_peg_3426 (can also be spontaneous)
Subsystem: Butanoate metabolism

1. Benzoate 1,2-dioxygenase, EC 1.14.12.10
   H+ + Nicotinamide adenine dinucleotide - reduced + O2 + Benzoate => Nicotinamide adenine dinucleotide + Cis-1,2-Dihydroxycyclohexa-3,5-diene-1-carboxylate  (cytosol)
   Genes: SEED_fig_6666666_304739_peg_1764
2. 1,2-dihydrodihydroxybenzoate dehydrogenase, EC 1.3.1.25
   Nicotinamide adenine dinucleotide + Cis-1,2-Dihydroxycyclohexa-3,5-diene-1-carboxylate => CO2 + Nicotinamide adenine dinucleotide - reduced + Catechol  (cytosol)
Subsystem: Aromatic Compounds Degradation, B Ketoadipate pathway

1. Cellobiose phosphorylase, EC 2.4.1.20
   Phosphate + Cellobiose <=> D-Glucose 1-phosphate + D-Glucose  (cytosol)
   Genes: SEED_fig_6666666_304739_peg_449
Subsystem: Cellulose Metabolism

1. Choline dehydrogenase, EC 1.1.1.1
   Choline + Nicotinamide adenine dinucleotide => Betaine aldehyde + H+ + Nicotinamide adenine dinucleotide - reduced  (cytosol)
   Genes: SEED_fig_6666666_304739_peg_2060
Subsystem: Other Amino Acid Metabolism

1. Dihydroneopterin aldolase
   Dihydroneopterin => Glycolaldehyde + 2 Amino 4 hydroxy 6 hydroxymethyl 7 8 dihydropteridine  (cytosol)
2. Dihydropteroate synthase
   4-Aminobenzoate + 2 Amino 4 hydroxy 6 hydroxymethyl 7 8 dihydropteridine => Dihydropteroate + H2O  (cytosol)
   Genes: SEED_fig_6666666_304739_peg_529
Subsystem: Folate biosynthesis

1. 1,2-Dihydroxy-1,2-dihydrophenylacetyl-CoA Hydratase/Isomerase/Ketothiolase complex
   Coenzyme A + 2 H2O + 1,2-Dihydroxy-1,2-dihydrophenylacetyl-CoA => (3S)-3-Hydroxyadipyl-CoA + Acetyl-CoA + H+ + H2  (cytosol)
   Genes: SEED_fig_6666666_304739_peg_1428 and SEED_fig_6666666_304739_peg_1905
Subsystem: Phenylacetyl-CoA pathway

1. 3 4 dihydroxyphenylacetate 2 3 dioxygenase, EC 1.13.11.15
   O2 + 3-4-Dihydroxyphenylacetate => H+ + 2-Hydroxy-5-carboxymethylmuconate-Semialdehyde  (cytosol)
2. 5 carboxy 2 oxohept 3 enedioate decarboxylation
   H+ + 5-Carboxy-2-oxohept-3-enedioate => CO2 + 2-Hydroxyhepta-2-4-dienedioate  (cytosol)
   Genes: SEED_fig_6666666_304739_peg_381
Subsystem: 4 hydroxyphenylacetate catabolism

1. GTP cyclohydrolase II
   GTP + 3 H2O => Formate + 2 H+ + Diphosphate + 2 5 Diamino 6 hydroxy 4 5 phosphoribosylamino pyrimidine  (cytosol)
   Genes: SEED_fig_6666666_304739_peg_2612
2. Diaminohydroxyphosphoribosylaminopyrimidine deaminase
   H+ + H2O + 2 5 Diamino 6 hydroxy 4 5 phosphoribosylamino pyrimidine => 5-Amino-6-(5'-phosphoribosylamino)uracil + Ammonium  (cytosol)
Subsystem: Riboflavin metabolism

1. 6,7-dihydropteridine reductase, EC 1.5.1.34
   H+ + Nicotinamide adenine dinucleotide - reduced + 6,7-Dihydrobiopterin => Nicotinamide adenine dinucleotide + Tetrahydrobiopterin  (cytosol)
   Genes: SEED_fig_6666666_304739_peg_3071
Subsystem: Tetrahydrobiopterin

1. Fatty acid  CoA ligase  hexadecanoate, EC 6.2.1.3
   ATP + Coenzyme A + Hexadecanoate (n-C16:0) => AMP + Palmitoyl-CoA (n-C16:0CoA) + Diphosphate  (cytosol)
   Genes: SEED_fig_6666666_304739_peg_2746
Subsystem: Fatty acid activation

1. FMN dependent monooxygenase  taurine
   O2 + Taurine + Flavin mononucleotide reduced => FMN + H+ + H2O + Sulfite + Aminoacetaldehyde  (cytosol)
2. Sulfite reductase  NADPH2, EC 1.8.1.2
   4 H+ + 3 Nicotinamide adenine dinucleotide phosphate - reduced + Sulfite => 3 H2O + Hydrogen sulfide + 3 Nicotinamide adenine dinucleotide phosphate  (cytosol)
   Genes: SEED_fig_6666666_304739_peg_3396
Subsystem: Phosphate and sulfur

1. Flavodoxin reductase (NADPH)
   2 Flavodoxin semi oxidized + Nicotinamide adenine dinucleotide phosphate - reduced => 2 Flavodoxin reduced + H+ + Nicotinamide adenine dinucleotide phosphate  (cytosol)
   Genes: SEED_fig_6666666_304739_peg_2247 or SEED_fig_6666666_304739_peg_921
Subsystem: Iron uptake and metabolism

1. FMN reductase  NADPH dependent
   FMN + H+ + Nicotinamide adenine dinucleotide phosphate - reduced => Nicotinamide adenine dinucleotide phosphate + Flavin mononucleotide reduced  (cytosol)
Subsystem: Membrane bioenergetics

1. Ferredoxin---NADP+ reductase, EC 1.18.1.2
   H+ + Nicotinamide adenine dinucleotide phosphate + 2 Reduced ferredoxin <=> Nicotinamide adenine dinucleotide phosphate - reduced + 2 Oxidized ferredoxin  (cytosol)
Subsystem: Photosynthesis

1. Glycine-cleavage complex, EC 1.4.4.2
   Glycine + H+ + Lipoylprotein => CO2 + S Aminomethyldihydrolipoylprotein  (cytosol)
   Genes: SEED_fig_6666666_304739_peg_2004
2. SER AL, EC 4.3.1.19
   L-Serine => H+ + Pyruvate + Ammonia  (cytosol)
   Genes: SEED_fig_6666666_304739_peg_3327
Subsystem: Glycine, serine and threonine metabolism

1. Glycine cleavage complex, EC 2.1.2.10
   5,6,7,8-Tetrahydrofolate + S Aminomethyldihydrolipoylprotein => 5,10-Methylenetetrahydrofolate + Ammonium + Dihydrolipolprotein  (cytosol)
Subsystem: One carbon pool by folate

1. Glucan hydrolysis by beta-1,4- and beta-1,3 glucosidase
   5 H2O + Beta-1,3/1,4-glucan (Barley, n=6, Glc beta1->3,4 Glc) => 6 D-Glucose  (cytosol)
   Genes: SEED_fig_6666666_304739_peg_460 or SEED_fig_6666666_304739_peg_461
Subsystem: Glucan Metabolism

1. Glycolate oxidase, EC 1.1.3.15
   Glycolate + O2 => Glyoxylate + Hydrogen peroxide  (cytosol)
   Genes: SEED_fig_6666666_304739_peg_2262
2. Glyoxylate oxidase
   Glyoxylate + H2O + Nicotinamide adenine dinucleotide => 2 H+ + Nicotinamide adenine dinucleotide - reduced + Oxalate  (cytosol)
   Genes: SEED_fig_6666666_304739_peg_1600 or SEED_fig_6666666_304739_peg_1706
Subsystem: Glyoxylate and dicarboxylate metabolism

1. Glycolate dehydrogenase (NAD), EC 1.1.1.79
   Glyoxylate + H+ + Nicotinamide adenine dinucleotide - reduced => Glycolate + Nicotinamide adenine dinucleotide  (cytosol)
   Genes: SEED_fig_6666666_304739_peg_182
2. Glycolate dehydrogenase (NADP), EC 1.1.1.79
   Glyoxylate + H+ + Nicotinamide adenine dinucleotide phosphate - reduced => Glycolate + Nicotinamide adenine dinucleotide phosphate  (cytosol)
   Genes: SEED_fig_6666666_304739_peg_182
Subsystem: Glyoxylate Metabolism

1. Glutathione peridoxase, EC 1.11.1.9
   2 Reduced glutathione + Hydrogen peroxide => Oxidized glutathione + 2 H2O  (cytosol)
   Genes: SEED_fig_6666666_304739_peg_2874
Subsystem: Glutathione metabolism

1. Hydroxymethylglutaryl-CoA lyase, EC 4.1.3.4
   Hydroxymethylglutaryl CoA C27H39N7O20P3S => Acetoacetate + Acetyl-CoA  (cytosol)
   Genes: SEED_fig_6666666_304739_peg_2507
Subsystem: Terpenoid backbone biosynthesis

1. Inositol 2-dehydrogenase, EC 1.1.1.18
   Myo-Inositol + Nicotinamide adenine dinucleotide => H+ + Nicotinamide adenine dinucleotide - reduced + 2-Inosose  (cytosol)
   Genes: SEED_fig_6666666_304739_peg_1279
2. 3-oxoacid CoA-transferase (Succinyl-CoA: acetoacetate), EC 2.8.3.5
   Acetoacetate + Succinyl-CoA => Acetoacetyl-CoA + Succinate  (cytosol)
   Genes: SEED_fig_6666666_304739_peg_115 or SEED_fig_6666666_304739_peg_116 or (SEED_fig_6666666_304739_peg_115 and SEED_fig_6666666_304739_peg_116)
Subsystem: Central Metabolism

1. B-ketoacyl synthetase (palmitate, n-C16:0), EC 2.3.1.85
   Acetyl-CoA + 20 H+ + 7 Malonyl-CoA + 14 Nicotinamide adenine dinucleotide phosphate - reduced => 7 CO2 + 8 Coenzyme A + 6 H2O + Hexadecanoate (n-C16:0) + 14 Nicotinamide adenine dinucleotide phosphate  (cytosol)
   Genes: SEED_fig_6666666_304739_peg_1748 or SEED_fig_6666666_304739_peg_2509
Subsystem: Fatty acid elongation

1. Laminarinase (extracellular)
   14 H2O + Laminarin (n=30 repeat units, beta -1,3 glc) => 15 Laminaribiose  (extracellular space)
   Genes: SEED_fig_6666666_304739_peg_460
Subsystem: Laminarine Metabolism

1. Mannose 1 phosphate guanylyltransferase, EC 2.7.7.13
   GTP + H+ + D-Mannose 1-phosphate => GDP-D-mannose + Diphosphate  (cytosol)
2. D sorbitol dehydrogenase  D fructose producing, EC 1.1.1.15
   Nicotinamide adenine dinucleotide + D-Sorbitol => D-Fructose + H+ + Nicotinamide adenine dinucleotide - reduced  (cytosol)
   Genes: SEED_fig_6666666_304739_peg_2357
Subsystem: Fructose and mannose metabolism

1. 5-Methylcytosine aminohydrolase, EC 3.5.4.1
   H+ + H2O + 5-Methylcytosine <=> Ammonium + Thymine  (cytosol)
   Genes: SEED_fig_6666666_304739_peg_1773
Subsystem: Nucleotide Metabolism

1. 2C-methyl-D-erythritol 2,4 cyclodiphosphate dehydratase
   2-C-methyl-D-erythritol 2,4-cyclodiphosphate + H+ => 1-hydroxy-2-methyl-2-(E)-butenyl 4-diphosphate + H2O  (cytosol)
   Genes: SEED_fig_6666666_304739_peg_1562
Subsystem: Polyprenyl Metabolism

1. Methylmalonate-semialdehyde dehydrogenase (propanol), EC 1.2.1.87
   Coenzyme A + Nicotinamide adenine dinucleotide + Propanal <=> H+ + Nicotinamide adenine dinucleotide - reduced + Propanoyl-CoA  (cytosol)
Subsystem: 1 2 Propanediol Catabolism

1. 5,10-methylenetetrahydrofolate reductase (Ferredoxin) Electron bifurcating
   H+ + 5,10-Methylenetetrahydrofolate + 2 Nicotinamide adenine dinucleotide - reduced + Ferredoxin (oxidized form 4:2) <=> 5-Methyltetrahydrofolate + 2 Nicotinamide adenine dinucleotide + Ferredoxin (reduced form 4:2)  (cytosol)
Subsystem: Wood Ljungadhl Pathway

1. Ammomnium proton dissociation
   H+ + Ammonia <=> Ammonium  (cytosol)
   Genes: none (spontaneous)
Subsystem: Other

1. Nucleoside-triphosphatase (ATP), EC 3.6.4.9
   ATP + H2O => ADP + H+ + Phosphate  (cytosol)
   Genes: SEED_fig_6666666_304739_peg_1119 or SEED_fig_6666666_304739_peg_530 or SEED_fig_6666666_304739_peg_605
2. ATP maintenance requirement, EC 3.6.1.15, 3.6.1.3, 3.6.1.5
   ATP + H2O => ADP + H+ + Phosphate  (cytosol)
   Genes: none (spontaneous)
Subsystem: Biomass and maintenance functions

1. NTRARz
   Nitrate + Reduced thioredoxin => H2O + Nitrite + Oxidized thioredoxin  (cytosol)
   Genes: SEED_fig_6666666_304739_peg_394
Subsystem: Nitrite metabolism

1. Ornithine transport via ABC system, EC 3.6.3.21
   ATP [cytosol] + H2O [cytosol] + Ornithine [extracellular space] => ADP [cytosol] + H+ [cytosol] + Ornithine [cytosol] + Phosphate [cytosol]
   Genes: SEED_fig_6666666_304739_peg_1248 or SEED_fig_6666666_304739_peg_2314
Subsystem: ORN transport

1. Pyruvate dehydrogenase (lipoamide), EC 1.2.4.1
   H+ + Pyruvate + Lipoamide => CO2 + S-Acetyldihydrolipoamide  (cytosol)
   Genes: SEED_fig_6666666_304739_peg_813
2. Pyruvate dehydrogenase (dihydrolipoamide) reversible, EC 2.3.1.12
   Coenzyme A + S-Acetyldihydrolipoamide <=> Acetyl-CoA + Dihydrolipoamide  (cytosol)
Subsystem: Gluconeogenesis

1. Pyruvate dehydrogenase (dihydrolipoamide dehydrogenase) reversible, EC 1.8.1.4
   Nicotinamide adenine dinucleotide + Dihydrolipoamide => H+ + Nicotinamide adenine dinucleotide - reduced + Lipoamide  (cytosol)
   Genes: SEED_fig_6666666_304739_peg_2004
Subsystem: TCA cycle

1. Phenylacetyl-CoA oxygenase/reductase
   H2 + O2 + Phenylacetyl-CoA => 1,2-Dihydroxy-1,2-dihydrophenylacetyl-CoA  (cytosol)
   Genes: SEED_fig_6666666_304739_peg_136 and SEED_fig_6666666_304739_peg_137 and SEED_fig_6666666_304739_peg_3084
Subsystem: Phenylalanine metabolism

1. L-Phenylalanine,tetrahydrobiopterin:oxygen oxidoreductase (4-hydroxylating) Phenylalanine, tyrosine and tryptophan biosynthesis EC:1.14.16.1
   O2 + L-Phenylalanine + Tetrahydrobiopterin => H2O + L-Tyrosine + 6,7-Dihydrobiopterin  (cytosol)
   Genes: SEED_fig_6666666_304739_peg_2096
Subsystem: Homogentisate Pathway

1. Polyphosphate kinase
   ATP + Diphosphate => ADP + Inorganic triphosphate  (cytosol)
   Genes: SEED_fig_6666666_304739_peg_3121
2. Polyphosphate kinase
   ATP + Phosphate => ADP + Diphosphate  (cytosol)
   Genes: SEED_fig_6666666_304739_peg_3121
Subsystem: Respiration

1. Phosphoribulokinase, EC 2.7.1.19
   ATP + D-Ribulose 5-phosphate => ADP + H+ + D-Ribulose 1,5-bisphosphate  (cytosol)
   Genes: SEED_fig_6666666_304739_peg_1032
Subsystem: Calvin cycle/Pentose phosphate pathway

1. Ribulose-bisphosphate carboxylase, EC 4.1.1.39
   O2 + D-Ribulose 1,5-bisphosphate => 2-Phosphoglycolate + 3-Phospho-D-glycerate + 2 H+  (cytosol)
Subsystem: Carbon fixation

1. D-sorbitol transport via PEP:Pyr PTS
   Phosphoenolpyruvate [cytosol] + D-Sorbitol [extracellular space] => Pyruvate [cytosol] + D-Sorbitol 6-phosphate [cytosol]
   Genes: SEED_fig_6666666_304739_peg_345
Subsystem: PEP-dependent transporter

1. D sorbitol transport in via proton symport
   H+ [extracellular space] + D-Sorbitol [extracellular space] => H+ [cytosol] + D-Sorbitol [cytosol]
   Genes: SEED_fig_6666666_304739_peg_450
Subsystem: Secondary transporters

1. Succinyl-coA reductase (NADPH), EC 1.2.1.76
   H+ + Nicotinamide adenine dinucleotide phosphate - reduced + Succinyl-CoA <=> Coenzyme A + Nicotinamide adenine dinucleotide phosphate + Succinic semialdehyde  (cytosol)
   Genes: SEED_fig_6666666_304739_peg_3093
Subsystem: Oxidoreduction of electron transfer metabolites

1. Succinate transport via ABC system
   ATP [cytosol] + H2O [cytosol] + Succinate [extracellular space] => ADP [cytosol] + H+ [cytosol] + Phosphate [cytosol] + Succinate [cytosol]
   Genes: SEED_fig_6666666_304739_peg_2939
Subsystem: SUCC transport

1. Hydrogen peroxide reductase (thioredoxin), EC 1.11.1.16
   Hydrogen peroxide + Reduced thioredoxin => 2 H2O + Oxidized thioredoxin  (cytosol)
   Genes: SEED_fig_6666666_304739_peg_686 or (SEED_fig_6666666_304739_peg_1966 and SEED_fig_6666666_304739_peg_686) or (SEED_fig_6666666_304739_peg_3169 and SEED_fig_6666666_304739_peg_650)
Subsystem: Cofactor and Prosthetic Group Metabolism

1. Uricase, EC 1.7.3.3
   2 H2O + O2 + Urate => Allantoin + CO2 + Hydrogen peroxide  (cytosol)
Subsystem: Nucleotides and nucleic acids

1. Xylanase (endo-acting) (extracellular)
   H2O + Xylan (12 backbone units, 3 glcur side chain) => Xylan (4 backbone units, 1 glcur side chain) + Xylan (8 backbone units, 2 glcur side chain)  (extracellular space)
   Genes: SEED_fig_6666666_304739_peg_448
2. Xylanase (endo-acting) (extracellular)
   H2O + Xylan (8 backbone units, 2 glcur side chain) => 2 Xylan (4 backbone units, 1 glcur side chain)  (extracellular space)
   Genes: SEED_fig_6666666_304739_peg_448
Subsystem: Xylan Metabolism